One subsystem of AGORA2 Helicobacter pylori India7, a genome-scale metabolic model of Helicobacter pylori India7, version 2.01: 5 reactions and 8 genes.
Reactions are grouped by the subsystem they have in other AGORA2 strains.

- L-arginine + Water -> Ornithine + Urea in the cytoplasm. Arginase (EC 3.5.3.1), encoded by WP_000604404.1 or HPIN_RS07105. Rhea 20572; KEGG R00551; MetaNetX MNXR95945.
- L-arginine + Glycine <-> guanidinoacetic acid + Ornithine in the cytoplasm. Glycine Amidinotransferase, Cytosolic (EC 2.1.4.1), encoded by WP_001155037.1 or HPIN_RS07315. MetaNetX MNXR100312.
- proton + Ornithine -> Carbon dioxide + Putrescine in the cytoplasm. Ornithine Decarboxylase (EC 4.1.1.17), encoded by WP_000483577.1 or HPIN_RS01315. Rhea 22967; KEGG R00670; MetaNetX MNXR102209.
- S-Adenosylmethioninamine + Putrescine -> 5-Methylthioadenosine + proton + Spermidine in the cytoplasm. Spermidine Synthase (EC 2.5.1.16), encoded by WP_000265140.1 or HPIN_RS02385. KEGG R01920; MetaNetX MNXR95860.
- L-Glutamate 5-semialdehyde -> 1-Pyrroline-5-carboxylate + Water + proton in the cytoplasm. L-Glutamate 5-Semialdehyde Dehydratase (Spontaneous), no gene assigned. Rhea 28237; KEGG R03314; MetaNetX MNXR99897.

Subsystem: Urea cycle